Streptococcus infantarius subsp. infantarius ATCC BAA-102 (cgj-tang/MAMBO_MCMC_run): TETRAHYDROBIOPTERIN METABOLISM
Organism: Streptococcus infantarius subsp. infantarius
4 reactions and 3 genes.
The model file names no subsystems; reactions are grouped by the subsystem or pathway that their identifiers have in BiGG, VMH, KEGG or MetaCyc, so a group may be only a fragment of its pathway.

1. GTP 7,8-8,9-dihydrolase Folate biosynthesis EC:3.5.4.16
   GTP + H2O -> Formamidopyrimidine nucleoside triphosphate  (cytosol)
   Genes: 0000000.0.peg.103 [g263]

2. NADPH:6,7-dihydropteridine oxidoreductase Folate biosynthesis EC:1.5.1.34
   6,7-dihydrobiopterin + H+ + NADPH -> NADP+ + 5,6,7,8-tetrahydrobiopterin  (cytosol)
   Genes: 0000000.0.peg.1339 [g176] or 0000000.0.peg.1612 [g177]

3. 2-Amino-4-hydroxy-6-(erythro-1,2,3-trihydroxypropyl) dihydropteridine triphosphate 7,8-8,9-dihydrolase Folate biosynthesis EC:3.5.4.16
   7,8-dihydroneopterin 3'-triphosphate(4-) + H2O -> 2,5-Diamino-6-(5-triphosphoryl-3,4-trihydroxy-2-oxopentyl)- amino-4-oxopyrimidine  (cytosol)
   Genes: 0000000.0.peg.103 [g263]

4. GTP 7,8-8,9-dihydrolase Folate biosynthesis EC:3.5.4.16
   2,5-Diaminopyrimidine nucleoside triphosphate -> 2,5-Diamino-6-(5-triphosphoryl-3,4-trihydroxy-2-oxopentyl)- amino-4-oxopyrimidine  (cytosol)
   Genes: 0000000.0.peg.103 [g263]